Pathway: DNA replication - Pseudonocardia sp. EC080625-04
KEGG pathway psee03030
Organism: Pseudonocardia sp. EC080625-04 (Prokaryotes > Bacteria > Actinomycetota > Pseudonocardia)
Derived from the reference map by orthology, which does not show that the pathway is active here.
Class: Genetic Information Processing > Replication and repair

[Genes]
- FRP1_15460: DNA polymerase III subunit alpha [K02337; EC 2.7.7.7]
- FRP1_24720: DNA polymerase III subunit gamma/tau [K02343; EC 2.7.7.7]
- FRP1_27365: DNA polymerase III subunit delta' [K02341; EC 2.7.7.7]
- FRP1_06010: hypothetical protein [K02340; EC 2.7.7.7]
- FRP1_26365: DNA polymerase III subunit beta [K02338; EC 2.7.7.7]
- FRP1_26595: helicase DnaB [K02314; EC 5.6.2.3]
- FRP1_29640: helicase DnaB [K02314; EC 5.6.2.3]
- FRP1_06260: DNA primase [K02316; EC 2.7.7.101]
- FRP1_26580: single-stranded DNA-binding protein [K03111]
- FRP1_28830: hypothetical protein [K03111]
- rnhA (FRP1_13910): ribonuclease H [K03469; EC 3.1.26.4]
- FRP1_14835: acid phosphatase [K22316; EC 3.1.26.4, 3.1.3.73]
- FRP1_08985: DNA polymerase I [K02335; EC 2.7.7.7]
